Path2Models BMID000000141039: Glycerophospholipid metabolism
Organism: Agrobacterium sp. (strain H13-3)
32 reactions and 50 genes.
The model assigns no subsystems; reactions are grouped by the KEGG pathway of their KEGG reaction, so a group may be only a fragment of its pathway. Arrows are two-way because the pipeline did not curate directions.

1. CDP-diacylglycerol:L-serine 3-phosphatidyltransferase (MNXR58187_i), EC 2.7.8.8
   H(+) + CMP + 3-sn-phosphatidyl-L-serine <-> a CDP-diacylglycerol + L-serine  (intracellular)
   Genes: AGROH133_05114 or MetaCyc_GH59_1005_MONOMER
   KEGG R01800

2. CDP-diacylglycerol:choline O-phosphatidyltransferase (MNXR26340_i), EC 2.7.8.24
   H(+) + a 1,2-diacyl-sn-glycero-3-phosphocholine + CMP <-> a CDP-diacylglycerol + choline  (intracellular)
   Genes: AGROH133_06819 or MetaCyc_GH59_1757_MONOMER
   KEGG R05794

3. CTP:phosphatidate cytidyltransferase (MNXR5890_i), EC 2.7.7.41
   H(+) + diphosphate(3-) + a CDP-diacylglycerol <-> H(+) + a 1,2-diacylglycerol-3-phosphate + CTP(3-)  (intracellular)
   Genes: AGROH133_05874 or MetaCyc_GH59_1312_MONOMER
   KEGG R01799

4. acyl-CoA:1-acyl-sn-glycerol-3-phosphate 2-O-acyltransferase (MNXR7806_i), EC 2.3.1.51
   a 1,2-diacylglycerol-3-phosphate + CoA <-> 1-acyl-sn-glycerol 3-phosphate + acyl-CoA  (intracellular)
   Genes: AGROH133_03543 or AGROH133_11930 or MetaCyc_GH59_3823_MONOMER or MetaCyc_GH59_344_MONOMER
   KEGG R02241

5. acyl-CoA:sn-glycerol-3-phosphate 1-O-acyltransferase (MNXR6027_i), EC 2.3.1.15
   CoA + 1-acyl-sn-glycerol 3-phosphate <-> acyl-CoA + sn-glycerol 3-phosphate(2-)  (intracellular)
   Genes: AGROH133_05412 or AGROH133_05742 or MetaCyc_GH59_1116_MONOMER
   KEGG R00851

6. sn-Glycero-3-phosphoethanolamine glycerophosphohydrolase (MNXR2803_i), EC 3.1.4.2, 3.1.4.46
   H2O + sn-glycero-3-phosphoethanolamine zwitterion <-> H(+) + ethanolamine + sn-glycerol 3-phosphate(2-)  (intracellular)
   Genes: AGROH133_11822 or AGROH133_13979
   KEGG R01470

7. ethanolamine ammonia-lyase (acetaldehyde-forming) (MNXR1921_i), EC 4.3.1.7
   NH4(+) + acetaldehyde <-> ethanolamine  (intracellular)
   Genes: AGROH133_10259 or AGROH133_10260 or AGROH133_15230 or AGROH133_15231 or MetaCyc_GH59_3201_MONOMER or MetaCyc_GH59_3202_MONOMER or MetaCyc_GH59_5352_MONOMER or MetaCyc_GH59_5353_MONOMER
   KEGG R00749

8. L-1-phosphatidylethanolamine:L-serine phosphatidyltransferase (MNXR57369_i), EC 2.7.8.29
   ethanolamine + 3-sn-phosphatidyl-L-serine <-> sn-glycero-3-phosphoethanolamine zwitterion + L-serine  (intracellular)
   Genes: AGROH133_05123
   KEGG R07376

9. 1-Acyl-sn-glycero-3-phosphoethanolamine aldehydohydrolase (MNXR56242_i), EC 3.1.1.5
   H2O + 1-acyl-sn-glycero-3-phosphoethanolamine <-> H(+) + sn-glycero-3-phosphoethanolamine zwitterion + fatty acid anion  (intracellular)
   Genes: AGROH133_12387
   KEGG R03416

10. L-2-Lysophosphatidylethanolamine aldehydohydrolase (MNXR5602_i), EC 3.1.1.5
   H2O + 2-acyl-sn-glycero-3-phosphoethanolamine <-> sn-glycero-3-phosphoethanolamine zwitterion + fatty acid anion  (intracellular)
   Genes: AGROH133_12387
   KEGG R03417

11. R02744 (MNXR56382_i), EC 3.1.1.5
   H2O + 2-acylglycerophosphocholine <-> H(+) + L-alpha-glycerophosphocholine + fatty acid anion  (intracellular)
   Genes: AGROH133_12387 or MetaCyc_GH59_4034_MONOMER or MetaCyc_GH59_2075_MONOMER
   KEGG R02744, R02747

12. 1-Acyl-sn-glycero-3-phosphocholine acylhydrolase (MNXR54747_i), EC 3.1.1.4, 3.1.1.5
   H2O + 1-acylglycerophosphocholine <-> L-alpha-glycerophosphocholine + fatty acid anion  (intracellular)
   Genes: AGROH133_12387
   KEGG R02746, R07291

13. sn-Glycero-3-phosphocholine glycerophosphohydrolase (MNXR2802_i), EC 3.1.4.2, 3.1.4.46
   H2O + L-alpha-glycerophosphocholine <-> H(+) + sn-glycerol 3-phosphate(2-) + choline  (intracellular)
   Genes: AGROH133_11822 or AGROH133_13979
   KEGG R01030

14. ATP:choline phosphotransferase (MNXR1153_i), EC 2.7.1.32
   H(+) + choline phosphate + ADP <-> ATP + choline  (intracellular)
   Genes: MetaCyc_GH59_5355_MONOMER
   KEGG R01021

15. sn-Glycerol-3-phosphate:NAD+ 2-oxidoreductase (MNXR2438_i), EC 1.1.1.261, 1.1.1.8, 1.1.1.94
   H(+) + NADH(2-) + glycerone phosphate <-> sn-glycerol 3-phosphate(2-) + NAD(+)  (intracellular)
   Genes: AGROH133_08874
   KEGG R00842

16. sn-Glycerol-3-phosphate:NADP+ 2-oxidoreductase (MNXR2439_i), EC 1.1.1.261, 1.1.1.94
   H(+) + NADPH + glycerone phosphate <-> NADP(+) + sn-glycerol 3-phosphate(2-)  (intracellular)
   Genes: AGROH133_08874 or MetaCyc_GH59_4146_MONOMER or MetaCyc_GH59_4782_MONOMER or MetaCyc_GH59_2613_MONOMER
   KEGG R00844

17. sn-Glycerol-3-phosphate:(acceptor) 2-oxidoreductase (MNXR55514_i), EC 1.1.5.3, 1.1.99.5
   H(+) + sn-glycerol 3-phosphate(2-) + FAD <-> H(+) + FADH2 + glycerone phosphate  (intracellular)
   Genes: AGROH133_10258 or AGROH133_11872 or AGROH133_12364 or AGROH133_12424
   KEGG R00848

18. CDP-diacylglycerol:sn-glycerol-3-phosphate 3-phosphatidyltransferase (MNXR1099_i), EC 2.7.8.5
   H(+) + CMP + 3-(3-sn-phosphatidyl)-sn-glycerol 1-phosphate <-> a CDP-diacylglycerol + sn-glycerol 3-phosphate(2-)  (intracellular)
   Genes: AGROH133_05273 or MetaCyc_GH59_1066_MONOMER
   KEGG R01801

19. CDP-diacylglycerol:phosphatidylglycerol 3-phosphatidyltransferase (MNXR59314_i), EC 2.7.8.-, 2.7.8.5
   H(+) + CMP + a cardiolipin <-> a CDP-diacylglycerol + sn-glycerol 3-phosphate(2-)  (intracellular)
   Genes: AGROH133_08458 or MetaCyc_GH59_2428_MONOMER
   KEGG R02030

20. R07390 (MNXR56282_i), EC 2.7.8.-
   alditol + a cardiolipin <-> 2 sn-glycerol 3-phosphate(2-)  (intracellular)
   Genes: AGROH133_08458 or MetaCyc_GH59_2428_MONOMER
   KEGG R07390

21. Phosphatidylglycerophosphate phosphohydrolase (MNXR56093_i), EC 3.1.3.27
   H2O + 3-(3-sn-phosphatidyl)-sn-glycerol 1-phosphate <-> sn-glycerol 3-phosphate(2-) + phosphate  (intracellular)
   KEGG R02029

22. Phsophatidyl-L-serine carboxy-lyase (MNXR56304_i), EC 4.1.1.65
   H(+) + 3-sn-phosphatidyl-L-serine <-> CO(2) + sn-glycero-3-phosphoethanolamine zwitterion  (intracellular)
   Genes: AGROH133_05123 or MetaCyc_GH59_1006_MONOMER
   KEGG R02055

23. S-Adenosyl-L-methionine:phosphatidylethanolamine N-methyltransferase (MNXR56801_i), EC 2.1.1.17
   H(+) + S-adenosyl-L-homocysteine + phosphatidyl-N-methylethanolamine <-> S-adenosyl-L-methionine + sn-glycero-3-phosphoethanolamine zwitterion  (intracellular)
   Genes: AGROH133_03436 or MetaCyc_GH59_289_MONOMER
   KEGG R02056

24. S-Adenosyl-L-methionine:phosphatidyl-N-dimethylethanolamine N-methyltransferase (MNXR35594_i), EC 2.1.1.16, 2.1.1.71
   H(+) + a 1,2-diacyl-sn-glycero-3-phosphocholine + S-adenosyl-L-homocysteine <-> S-adenosyl-L-methionine + phosphatidyl-N,N-dimethylethanolamine  (intracellular)
   Genes: AGROH133_03436
   KEGG R01320

25. S-Adenosyl-L-methionine:phosphatidyl-N-methylethanolamine N-methyltransferase (MNXR48573_i), EC 2.1.1.16, 2.1.1.71
   H(+) + S-adenosyl-L-homocysteine + phosphatidyl-N,N-dimethylethanolamine <-> S-adenosyl-L-methionine + phosphatidyl-N-methylethanolamine  (intracellular)
   Genes: AGROH133_03436
   KEGG R03424

26. S-adenosyl-L-methionine:1,2-diacyl-sn-glycerol 3-amino-3-carboxypropyltransferase (MNXR22077_i)
   H(+) + a diacylglycerolhomoserine + 5'-S-methyl-5'-thioadenosine <-> S-adenosyl-L-methionine + 1,2-diacyl-sn-glycerol  (intracellular)
   Genes: AGROH133_07479 or MetaCyc_GH59_2068_MONOMER
   KEGG R09072

27. ATP:1,2-diacylglycerol 3-phosphotransferase (MNXR1417_i), EC 2.7.1.107
   H(+) + a 1,2-diacylglycerol-3-phosphate + ADP <-> ATP + 1,2-diacyl-sn-glycerol  (intracellular)
   Genes: AGROH133_07052 or MetaCyc_GH59_945_MONOMER or MetaCyc_GH59_1872_MONOMER
   KEGG R02240

28. 1,2-diacyl-sn-glycerol 3-phosphate phosphohydrolase (MNXR4097_i), EC 3.1.3.4, 3.1.3.81
   1,2-diacyl-sn-glycerol + phosphate <-> a 1,2-diacylglycerol-3-phosphate + H2O  (intracellular)
   Genes: AGROH133_07052
   KEGG R02239

29. CTP:1,2-diacyl-sn-glycerol 3-phosphotransferase (MNXR61271_i), EC 2.7.1.174
   H(+) + a 1,2-diacylglycerol-3-phosphate + CDP <-> 1,2-diacyl-sn-glycerol + CTP(3-)  (intracellular)
   Genes: AGROH133_07052
   KEGG R09944

30. CDP-choline:1,2-diacyl-sn-glycerol cholinephosphotransferase (MNXR25388_i), EC 2.7.8.2
   H(+) + a 1,2-diacyl-sn-glycero-3-phosphocholine + CMP <-> CDP-choline(1-) + 1,2-diacyl-sn-glycerol  (intracellular)
   KEGG R01321

31. CTP:choline-phosphate cytidylyltransferase (MNXR1143_i), EC 2.7.7.15
   H(+) + choline phosphate + CTP(3-) <-> H(+) + diphosphate(3-) + CDP-choline(1-)  (intracellular)
   KEGG R01890

32. S-adenosylmethionine:diacylglycerylhomoserine N-methyltransferase (diacylglyceryl-N,N,N-trimethylhomoserine-forming) (MNXR22078_i)
   3 H(+) + a diacylglyceryl-N,N,N-trimethylhomoserine + 3 S-adenosyl-L-homocysteine <-> a diacylglycerolhomoserine + 3 S-adenosyl-L-methionine  (intracellular)
   Genes: AGROH133_07480 or MetaCyc_GH59_2069_MONOMER
   KEGG R09073

Genes: AGROH133_05114, MetaCyc_GH59_1005_MONOMER, AGROH133_03543, AGROH133_11930, MetaCyc_GH59_3823_MONOMER, MetaCyc_GH59_344_MONOMER, AGROH133_05412, AGROH133_05742, MetaCyc_GH59_1116_MONOMER, AGROH133_07052, MetaCyc_GH59_945_MONOMER, MetaCyc_GH59_1872_MONOMER, AGROH133_06819, MetaCyc_GH59_1757_MONOMER, AGROH133_11822, AGROH133_13979, AGROH133_08874, MetaCyc_GH59_4146_MONOMER, MetaCyc_GH59_4782_MONOMER, MetaCyc_GH59_2613_MONOMER, AGROH133_10258, AGROH133_11872, AGROH133_12364, AGROH133_12424, AGROH133_10259, AGROH133_10260, AGROH133_15230, AGROH133_15231, MetaCyc_GH59_3201_MONOMER, MetaCyc_GH59_3202_MONOMER, MetaCyc_GH59_5352_MONOMER, MetaCyc_GH59_5353_MONOMER, AGROH133_12387, AGROH133_05874, MetaCyc_GH59_1312_MONOMER, MetaCyc_GH59_4034_MONOMER, MetaCyc_GH59_2075_MONOMER, AGROH133_05123, MetaCyc_GH59_1006_MONOMER, AGROH133_03436, MetaCyc_GH59_289_MONOMER, AGROH133_05273, MetaCyc_GH59_1066_MONOMER, AGROH133_08458, MetaCyc_GH59_2428_MONOMER, AGROH133_07479, MetaCyc_GH59_2068_MONOMER, AGROH133_07480, MetaCyc_GH59_2069_MONOMER, MetaCyc_GH59_5355_MONOMER